2016_01_18_meoh_models (marichards/methanococcus): TCA Cycle
Organism: an organism or community that the file does not name
4 reactions and 9 genes.

reaction | equation | compartment | EC | gene rule | PMID
rxn01241[c0]: Dihydrolipoamide:NAD+ oxidoreductase | NAD + Dihydrolipoamide ⇌ H+ + NADH + Lipoamide | cytosol | 1.8.1.4 | mmp1332 | -
rxn00799[c0]: (S)-Malate hydro-lyase | L-Malate ⇌ Fumarate + H2O | cytosol | 4.2.1.2 | mmp0130 or mmp1548 | -
rxn00285[c0]: Succinate:CoA ligase (ADP-forming) | CoA + Succinate + ATP ⇌ Phosphate + ADP + Succinyl-CoA | cytosol | 6.2.1.4, 6.2.1.5 | mmp1105 and mmp0955 | -
rxn05939[c0]: 2-oxoglutarate synthase (rev) | H+ + CO2 + Reducedferredoxin + Succinyl-CoA ⇌ CoA + 2-Oxoglutarate + Oxidizedferredoxin | cytosol | 1.2.7.3 | mmp1687 and mmp1316 and mmp0003 and mmp1315 | -